226185.9 (emmamglass/PATHGENN): genome-scale metabolic model of Enterococcus faecalis V583
File 226185.9.sbml in the GitHub repository emmamglass/PATHGENN.

The model has 1101 reactions, 1168 metabolites and 981 genes. Metabolites by compartment: cytosol 1120, extracellular 48.
The model file names no subsystems; reactions are grouped by the subsystem or pathway that their identifiers have in BiGG, VMH, KEGG or MetaCyc, so a group may be only a fragment of its pathway.

Subsystems (reactions, genes):
- Reactions with no subsystem: 107, 129
- Purine metabolism: 92, 103
- Pyrimidine metabolism: 70, 58
- Exchange and demand reactions: 49, 0
- Fatty acid biosynthesis: 43, 18
- Transport: 43, 0
- Glycolysis / Gluconeogenesis: 32, 60
- Arginine and proline metabolism: 24, 40
- Pentose phosphate pathway: 22, 37
- Cysteine and methionine metabolism: 22, 31
- Metabolism of xenobiotics by cytochrome P450: 21, 7
- Glycine, serine and threonine metabolism: 20, 24
- Ubiquinone and other terpenoid-quinone biosynthesis: 20, 17
- Fructose and mannose metabolism: 18, 68
- Galactose metabolism: 18, 46
- Starch and sucrose metabolism: 16, 32
- Nicotinate and nicotinamide metabolism: 16, 20
- Terpenoid backbone biosynthesis: 15, 14
- Porphyrin and chlorophyll metabolism: 15, 16
- Alanine, aspartate and glutamate metabolism: 15, 22
- Amino sugar and nucleotide sugar metabolism: 15, 26
- Phenylalanine, tyrosine and tryptophan biosynthesis: 14, 20
- Glycerophospholipid metabolism: 13, 17
- Phenylalanine metabolism: 13, 20
- Pentose and glucuronate interconversions: 13, 18
- Valine, leucine and isoleucine degradation: 13, 10
- Chlorocyclohexane and chlorobenzene degradation: 13, 9
- One carbon pool by folate: 12, 14
- Pyruvate metabolism: 12, 23
- Folate biosynthesis: 12, 10
- Pantothenate and CoA biosynthesis: 11, 11
- Lysine biosynthesis: 11, 21
- Glyoxylate and dicarboxylate metabolism: 9, 18
- Drug metabolism - other enzymes: 9, 12
- Methane metabolism: 8, 9
- Fatty acid elongation: 8, 2
- Propanoate metabolism: 8, 12
- Selenocompound metabolism: 8, 26
- Glycerolipid metabolism: 8, 22
- Benzoate degradation: 8, 7
- Thiamine metabolism: 8, 8
- Chloroalkane and chloroalkene degradation: 7, 9
- Limonene and pinene degradation: 7, 8
- Peptidoglycan biosynthesis: 7, 10
- Glutathione metabolism: 7, 4
- Vitamin B6 metabolism: 7, 5
- Butanoate metabolism: 6, 7
- Streptomycin biosynthesis: 6, 17
- beta-Alanine metabolism: 5, 7
- Sulfur metabolism: 5, 6
- Tryptophan metabolism: 5, 11
- Aminobenzoate degradation: 5, 10
- Taurine and hypotaurine metabolism: 5, 7
- Nitrogen metabolism: 4, 18
- Riboflavin metabolism: 4, 11
- Drug metabolism - cytochrome P450: 4, 5
- Monoterpenoid biosynthesis: 4, 1
- Ascorbate and aldarate metabolism: 4, 14
- Sphingolipid metabolism: 4, 5
- Toluene degradation: 4, 2
- Primary bile acid biosynthesis: 4, 2
- Valine, leucine and isoleucine biosynthesis: 4, 4
- D-Glutamine and D-glutamate metabolism: 3, 4
- Fatty Acid Degradation: 3, 7
- Tyrosine metabolism: 3, 5
- Biotin metabolism: 3, 3
- D-Alanine metabolism: 3, 6
- Citrate cycle (TCA cycle): 3, 5
- Inositol phosphate metabolism: 3, 4
- Fluorobenzoate degradation: 3, 2
- Nitrotoluene degradation: 3, 2
- Cyanoamino acid metabolism: 3, 3
- Xylene degradation: 3, 3
- Naphthalene degradation: 2, 4
- Styrene degradation: 2, 7
- Phenylpropanoid biosynthesis: 2, 3
- Lipoic acid metabolism: 2, 3
- Butirosin and neomycin biosynthesis: 2, 3
- molybdenum cofactor biosynthesis: 2, 6
- Aminoacyl-tRNA biosynthesis: 2, 4
- Carbon fixation in photosynthetic organisms: 2, 4
- cyanate degradation: 1, 4
- pyruvate fermentation to acetate and lactate I: 1, 5
- superpathway of cytosolic glycolysis (plants), pyruvate dehydrogenase and TCA cycle: 1, 2
- unsaturated, even numbered fatty acid beta-oxidation: 1, 1
- Retinol metabolism: 1, 3
- C5-Branched dibasic acid metabolism: 1, 1
- Caprolactam degradation: 1, 5
- Biosynthesis of unsaturated fatty acids: 1, 5
- Synthesis and degradation of ketone bodies: 1, 1
- Ether lipid metabolism: 1, 1
- Steroid hormone biosynthesis: 1, 1
- glycerol degradation V: 1, 5
- enterobacterial common antigen biosynthesis: 1, 1
- base-degraded thiamine salvage: 1, 1
- Histidine metabolism: 1, 2
- citrate lyase activation: 1, 3
- Clavulanic acid biosynthesis: 1, 1
- Lipopolysaccharide biosynthesis: 1, 1
- S-methyl-5'-thioadenosine degradation III: 1, 2
- Penicillin and cephalosporin biosynthesis: 1, 1
- Biosynthesis of ansamycins: 1, 3
- superpathway of seleno-compound metabolism: 1, 2
- ribose phosphorylation: 1, 1
- Carbon fixation pathways in prokaryotes: 1, 1
- superpathway of (Kdo)2-lipid A biosynthesis: 1, 2
- vancomycin resistance I: 1, 1
- lactose degradation II: 1, 2
- Glycosphingolipid biosynthesis - ganglio series: 1, 2
- N-Glycan biosynthesis: 1, 2
- beta-alanine biosynthesis II: 1, 2
- sulfide oxidation III (persulfide dioxygenase): 1, 1
- poly(ribitol phosphate) wall teichoic acid biosynthesis I (B. subtilis): 1, 0
- L-lysine biosynthesis I: 1, 0
- nitrogen fixation II (flavodoxin): 1, 0
- L-methionine biosynthesis IV (archaea): 1, 0
- nitrite-dependent anaerobic methane oxidation: 1, 0
- rubber biosynthesis: 1, 0
- iron reduction and absorption: 1, 0
- hydrogen production I: 1, 0
- C4 photosynthetic carbon assimilation cycle, NAD-ME type: 1, 0

Biomass reaction Biomass Reaction: 0.4 Protein biosynthesis + 0.15 RNA transcription + 0.05 DNA replication + 0.05 Lipid + 0.2 Cell Wall polymer + 0.2 Cofactor Pool + 20 H2O + 20 ATP => Biomass + 20 ADP + 20 Phosphate